Cardiolipin Biosynthesis CL(i-12:0/i-14:0/i-19:0/a-25:0)[rac] (SMP0390740)

Organism: Homo sapiens
Category: Metabolite Pathway / Metabolic

Description:
Cardiolipin (CL) is an important component of the inner mitochondrial membrane where it constitutes about 20% of the total lipid composition. It is essential for the optimal function of numerous enzymes that are involved in mitochondrial energy metabolism (Wikipedia). Cardiolipin biosynthesis occurs mainly in the mitochondria, but there also exists an alternative synthesis route for CDP-diacylglycerol that takes place in the endoplasmic reticulum. This second route may supplement this pathway. All membrane-localized enzymes are coloured dark green in the image. First, dihydroxyacetone phosphate (or glycerone phosphate) from glycolysis is used by the cytosolic enzyme glycerol-3-phosphate dehydrogenase [NAD(+)] to synthesize sn-glycerol 3-phosphate. Second, the mitochondrial outer membrane enzyme glycerol-3-phosphate acyltransferase esterifies an acyl-group to the sn-1 position of sn-glycerol 3-phosphate to form 1-acyl-sn-glycerol 3-phosphate (lysophosphatidic acid or LPA). Third, the enzyme 1-acyl-sn-glycerol-3-phosphate acyltransferase converts LPA into phosphatidic acid (PA or 1,2-diacyl-sn-glycerol 3-phosphate) by esterifying an acyl-group to the sn-2 position of the glycerol backbone. PA is then transferred to the inner mitochondrial membrane to continue cardiolipin synthesis. Fourth, magnesium-dependent phosphatidate cytidylyltransferase catalyzes the conversion of PA into CDP-diacylglycerol. Fifth, CDP-diacylglycerol--glycerol-3-phosphate 3-phosphatidyltransferase synthesizes phosphatidylglycerophosphate (PGP). Sixth, phosphatidylglycerophosphatase and protein-tyrosine phosphatase dephosphorylates PGP to form phosphatidylglycerol (PG). Last, cardiolipin synthase catalyzes the synthesis of cardiolipin by transferring a phosphatidyl group from a second CDP-diacylglycerol to PG. It requires a divalent metal cation cofactor.

Proteins:
Glycerol-3-phosphate dehydrogenase [NAD(+)], cytoplasmic (GPD1, P21695); 1-Acyl-sn-glycerol-3-phosphate acyltransferase epsilon (AGPAT5, Q9NUQ2); Phosphatidate cytidylyltransferase 2 (CDS2, O95674); CDP-diacylglycerol--glycerol-3-phosphate 3-phosphatidyltransferase, mitochondrial (PGS1, Q32NB8); Phosphatidylglycerophosphatase and protein-tyrosine phosphatase 1 (PTPMT1, Q8WUK0); Cardiolipin synthase (CRLS1, Q9UJA2); Glycerol-3-phosphate acyltransferase

Genes in the diagram:
GPAM

Metabolites:
CDP-DG(i-12:0/i-14:0); CDP-DG(i-19:0/a-25:0); Coenzyme A; Cytidine monophosphate; Cytidine triphosphate; Dihydroxyacetone phosphate; Glycerol 3-phosphate; Hydrogen Ion; Isododecanoyl-CoA; Isotetradecanoyl-CoA; LysoPA(i-12:0/0:0); NAD; NADH; PA(i-12:0/i-14:0); PG(16:0/16:0); PGP(i-12:0/i-14:0); Phosphate; Pyrophosphate; Water

Reactions among these elements:
1. Dihydroxyacetone phosphate + NADH => Glycerol 3-phosphate + NAD; catalyst: Glycerol-3-phosphate dehydrogenase [NAD(+)], cytoplasmic (GPD1)
2. Isododecanoyl-CoA + Glycerol 3-phosphate => Coenzyme A + LysoPA(i-12:0/0:0); catalyst: Glycerol-3-phosphate acyltransferase (GPAM)
3. LysoPA(i-12:0/0:0) + Isotetradecanoyl-CoA => PA(i-12:0/i-14:0) + Coenzyme A; catalyst: 1-Acyl-sn-glycerol-3-phosphate acyltransferase epsilon (AGPAT5)
4. Cytidine triphosphate + PA(i-12:0/i-14:0) => Pyrophosphate + CDP-DG(i-12:0/i-14:0); catalyst: Phosphatidate cytidylyltransferase 2 (CDS2)
5. CDP-DG(i-12:0/i-14:0) + Glycerol 3-phosphate => PGP(i-12:0/i-14:0) + Cytidine monophosphate; catalyst: CDP-diacylglycerol--glycerol-3-phosphate 3-phosphatidyltransferase, mitochondrial (PGS1)

References:
PMID 16678169, PMID 21173190, PMID 22409430, PMID 18238778, PMID 16460752, PMID 24549054, PMID 7772607, PMID 14702039, PMID 17974005